Polycyclic aromatic hydrocarbon degradation in Limosilactobacillus reuteri
Subsystem of Lactobacillus reuteri strain KLR3004 (Tjmoutinho/Lactobacillus), a genome-scale metabolic model of Limosilactobacillus reuteri. It holds 3 reactions and 2 genes.
The model file names no subsystems; reactions are grouped by the subsystem or pathway that their identifiers have in BiGG, VMH, KEGG or MetaCyc, so a group may be only a fragment of its pathway.

1. rxn03921 (rxn03921_c), EC 1.2.1.-
   H2O + NAD + 1-Hydroxy-2-naphthaldehyde <=> NADH + 2 H+ + 1-Hydroxy-2-naphthoate  (cytosol)
   Genes: 1598_._301_._peg_._1547

2. rxn07609 (rxn07609_c), EC 3.7.1.-
   H2O + 2-Hydroxy-6-oxo-6-(2-carboxyphenyl)-hexa-2,4-dienoate <=> H+ + Oxopent-4-enoate + Phthalate  (cytosol)
   Genes: 1598_._301_._peg_._554

3. 2-formylbenzoate:NAD+ oxidoreductase (rxn03915_c), EC 1.2.1.78
   H2O + NAD + o-Formylbenzoic acid <=> NADH + 2 H+ + Phthalate  (cytosol)
   Genes: 1598_._301_._peg_._1547

Genes: 1598_._301_._peg_._1547, 1598_._301_._peg_._554